Polyprenyl Metabolism in an organism or community that the file does not name
Subsystem of SRR9220747.asm1 (Gibbons-Lab/2021_microbiome_course_data), a genome-scale metabolic model of an organism or community that the file does not name. It holds 8 reactions and 3 genes.
The model file names no subsystems; reactions are grouped by the subsystem or pathway that their identifiers have in BiGG, VMH, KEGG or MetaCyc, so a group may be only a fragment of its pathway.

- 2-C-methyl-D-erythritol 2,4-cyclodiphosphate + 2 Reduced ferredoxin → 2 Oxidized ferredoxin + H2O + Hmbpp c in the cytosol. HMEDS, encoded by k141_22_15.
- 2 H+ + Hmbpp c + NADH → H2O + Isopentenyl diphosphate + NAD+ in the cytosol. HMEDR, encoded by k141_22_104.
- Farnesyl diphosphate + 7 Isopentenyl diphosphate → (E,E,E,E,E,E,E,Z,Z) Decaprenyl diphosphate + 7 Diphosphate in the cytosol. DCPDPS, no gene assigned. MetaNetX MNXR97190.
- (E,E,E,E,E,E,E,Z,Z) Decaprenyl diphosphate + Isopentenyl diphosphate + H+ → Diphosphate + Undecaprenyl diphosphate in the cytosol. UDPDPS2, encoded by k141_22_18. MetaNetX MNXR105053.
- Farnesyl diphosphate + 7 Isopentenyl diphosphate → All trans Decaprenyl diphosphate + 7 Diphosphate in the cytosol. Decaprenyl synthase (EC 2.5.1.91), encoded by k141_22_18. Rhea 27802, 27803; KEGG R09249; MetaNetX MNXR97778.
- All trans Decaprenyl diphosphate + Isopentenyl diphosphate + H+ → Diphosphate + Undecaprenyl diphosphate in the cytosol. Undecaprenyl-diphosphate synthase, encoded by k141_22_18. MetaNetX MNXR105052.
- Geranylgeranyl diphosphate + 7 Isopentenyl diphosphate + H+ → 7 Diphosphate + Undecaprenyl diphosphate in the cytosol. IPDPUDCT, encoded by k141_22_18.
- 2-C-methyl-D-erythritol 2,4-cyclodiphosphate + H+ → 1-hydroxy-2-methyl-2-(E)-butenyl 4-diphosphate + H2O in the cytosol. 2C-methyl-D-erythritol 2,4 cyclodiphosphate dehydratase, encoded by k141_22_15. MetaNetX MNXR101447.

Genes: k141_22_18, k141_22_104, k141_22_15